C5-Branched dibasic acid metabolism in Streptococcus pneumoniae (strain P1031)
Subsystem of Path2Models BMID000000140475, a genome-scale metabolic model of Streptococcus pneumoniae (strain P1031). It holds 5 reactions and 8 genes.
The model assigns no subsystems; reactions are grouped by the KEGG pathway of their KEGG reaction, so a group may be only a fragment of its pathway. Arrows are two-way because the pipeline did not curate directions.

1. R03898, EC 4.2.1.35
   H2O + citraconate(2-) <=> D-erythro-3-methylmalate(2-)  (intracellular)
   Genes: SPP_1293

2. (2R,3S)-3-methylmalate:NAD+ oxidoreductase, EC 1.1.1.85, 1.1.1.n5
   NADH(2-) + CO(2) + 2-oxobutanoate <=> D-erythro-3-methylmalate(2-) + NAD(+)  (intracellular)
   Genes: SPP_1295

3. (R)-2-Methylmalate hydro-lyase, EC 4.2.1.35
   H2O + citraconate(2-) <=> D-citramalate(2-)  (intracellular)
   Genes: SPP_1293

4. pyruvate:pyruvate acetaldehydetransferase (decarboxylating), EC 2.2.1.6, 4.1.3.18
   H(+) + 2 pyruvate <=> CO(2) + 2-acetyllactate  (intracellular)
   Genes: SPP_0475 or SPP_0476 or MetaCyc_GHE7_468_MONOMER or MetaCyc_GHE7_469_MONOMER

5. 2-Acetolactate carboxy-lyase, EC 4.1.1.5
   H(+) + 2-acetyllactate <=> CO(2) + (R)-acetoin  (intracellular)
   Genes: SPP_1411 or MetaCyc_GHE7_1384_MONOMER